One subsystem of 173675.0 (lanl/friendlyNets), a genome-scale metabolic model of Sphingopyxis witflariensis: 4 reactions and 2 genes.
The model file names no subsystems; reactions are grouped by the subsystem or pathway that their identifiers have in BiGG, VMH, KEGG or MetaCyc, so a group may be only a fragment of its pathway.

1. Geranylgeranyl-diphosphate:geranylgeranyl-diphosphate geranylgeranyltransferase, EC 2.5.1.32, 2.5.1.99
   2 Geranylgeranyl diphosphate → PPi + H+ + Prephytoene diphosphate  (cytosol)
   Genes: WP_088472207.1

2. prephytoene diphosphate:geranylgeranyl-diphosphate geranylgeranyltransferase, EC 2.5.1.32
   Prephytoene diphosphate → 15-cis-Phytoene + PPi + H+  (cytosol)
   Genes: WP_088472207.1

3. prephytoene diphosphate:geranylgeranyl-diphosphate geranylgeranyltransferase, EC 2.5.1.32
   Prephytoene diphosphate → Phytoene + PPi + H+  (cytosol)
   Genes: WP_088472207.1

4. carotenoid beta-end group lyase (decyclizing), EC 5.5.1.19
   Lycopene ⇌ gamma-Carotene  (cytosol)
   Genes: WP_088472210.1

Genes: WP_088472207.1, WP_088472210.1

Subsystem: Carotenoid biosynthesis